Arginine and proline metabolism in Bradyrhizobium elkanii WSM2783
Subsystem of EMBL GEMs Bradyrhizobium elkanii WSM2783, a genome-scale metabolic model of Bradyrhizobium elkanii WSM2783. It holds 34 reactions and 35 genes.
The model file names no subsystems; reactions are grouped by the subsystem or pathway that their identifiers have in BiGG, VMH, KEGG or MetaCyc, so a group may be only a fragment of its pathway.

1. Acetylornithine deacetylase, EC 3.5.1.16
   N2-Acetyl-L-ornithine + H2O → Acetate + Ornithine  (cytosol)
   Genes: WP_035689277.1

2. Ornithine carbamoyltransferase, EC 2.1.3.3
   Carbamoyl phosphate + Ornithine ⇌ L-Citrulline + H+ + Phosphate  (cytosol)
   Genes: WP_028163457.1

3. Argininosuccinate synthase, EC 6.3.4.5
   L-Aspartate + ATP + L-Citrulline → AMP + N(omega)-(L-Arginino)succinate + H+ + Diphosphate  (cytosol)
   Genes: WP_028165170.1

4. Argininosuccinate lyase, EC 4.3.2.1
   N(omega)-(L-Arginino)succinate ⇌ L-Arginine + Fumarate  (cytosol)
   Genes: WP_028163773.1 or WP_028165170.1

5. Ornithine cyclodeaminase, EC 4.3.1.12
   Ornithine → Ammonium + L-Proline  (cytosol)
   Genes: WP_051397180.1

6. Proline dehydrogenase, EC 1.5.99.8
   FAD + L-Proline → 1-Pyrroline-5-carboxylate + FADH2 + H+  (cytosol)
   Genes: WP_028161739.1

7. 1-pyrroline-5-carboxylate dehydrogenase, EC 1.5.1.12
   1-Pyrroline-5-carboxylate + 2 H2O + NAD+ → L-Glutamate + H+ + NADH  (cytosol)
   Genes: WP_028161739.1

8. N-acetylglutamate synthase, EC 2.3.1.1
   Acetyl-CoA + L-Glutamate → N-Acetyl-L-glutamate + CoA + H+  (cytosol)
   Genes: WP_028164217.1 or WP_051397385.1

9. Acetylglutamate kinase, EC 2.7.2.8
   N-Acetyl-L-glutamate + ATP → N-Acetyl-L-glutamyl 5-phosphate + ADP  (cytosol)
   Genes: WP_028167331.1

10. N-acetyl-g-glutamyl-phosphate reductase, EC 1.2.1.38
   N-Acetyl-L-glutamate 5-semialdehyde + NADP+ + Phosphate ⇌ N-Acetyl-L-glutamyl 5-phosphate + H+ + NADPH  (cytosol)
   Genes: WP_028167841.1

11. Acetylornithine transaminase, EC 2.6.1.11
   N2-Acetyl-L-ornithine + 2-Oxoglutarate ⇌ N-Acetyl-L-glutamate 5-semialdehyde + L-Glutamate  (cytosol)
   Genes: WP_028163456.1 or WP_028167166.1

12. N-acetylornithine deacetylase
   N-Acetyl-L-glutamate 5-semialdehyde + H2O → Acetate + L-Glutamate 5-semialdehyde  (cytosol)
   Genes: WP_035689277.1

13. L-glutamate 5-semialdehyde dehydratase (spontaneous)
   L-Glutamate 5-semialdehyde → 1-Pyrroline-5-carboxylate + H+ + H2O  (cytosol)
   Genes: none (spontaneous)

14. Pyrroline-5-carboxylate reductase, EC 1.5.1.2
   1-Pyrroline-5-carboxylate + 2 H+ + NADPH → NADP+ + L-Proline  (cytosol)
   Genes: WP_035690102.1

15. Glutamate 5-kinase, EC 2.7.2.11
   ATP + L-Glutamate → ADP + L-Glutamate 5-phosphate  (cytosol)
   Genes: WP_028166270.1

16. Glutamate-5-semialdehyde dehydrogenase, EC 1.2.1.41
   L-Glutamate 5-phosphate + H+ + NADPH → L-Glutamate 5-semialdehyde + NADP+ + Phosphate  (cytosol)
   Genes: WP_028166269.1

17. 2-keto-4-methylthiobutyrate transamination, EC 2.6.1.5, 2.6.1.57
   L-Glutamate + 2-keto-4-methylthiobutyrate → 2-Oxoglutarate + L-Methionine  (cytosol)
   Genes: WP_028166285.1

18. 4-aminobutyrate transaminase, EC 2.6.1.19
   4-Aminobutanoate + 2-Oxoglutarate → L-Glutamate + Succinic semialdehyde  (cytosol)
   Genes: WP_028161520.1 or WP_028162032.1 or WP_028163456.1

19. Gamma-hydroxybutyrate dehydrogenase (NADH), EC 1.1.1.61
   H+ + NADH + Succinic semialdehyde ⇌ Gamma-hydroxybutyrate + NAD+  (cytosol)
   Genes: WP_051397382.1

20. Succinate-semialdehyde dehydrogenase (NAD), EC 1.2.1.24
   H2O + NAD+ + Succinic semialdehyde → 2 H+ + NADH + Succinate  (cytosol)
   Genes: WP_028162549.1 or WP_028164486.1 or WP_028164707.1

21. Succinate-semialdehyde dehydrogenase (NADP), EC 1.2.1.79
   H2O + NADP+ + Succinic semialdehyde → 2 H+ + NADPH + Succinate  (cytosol)
   Genes: WP_028162549.1 or WP_028164486.1 or WP_028165029.1 or WP_035690794.1

22. Ornithine transaminase, EC 2.6.1.13
   2-Oxoglutarate + Ornithine → L-Glutamate + L-Glutamate 5-semialdehyde  (cytosol)
   Genes: WP_028163456.1 or WP_028165009.1 or WP_028167166.1

23. Putrescine Transaminase, EC 2.6.1.82
   2-Oxoglutarate + Putrescine → 4-Aminobutanal + L-Glutamate  (cytosol)
   Genes: WP_028167166.1

24. Aminobutyraldehyde dehydrogenase, EC 1.2.1.3
   4-Aminobutanal + H2O + NAD+ → 4-Aminobutanoate + 2 H+ + NADH  (cytosol)
   Genes: WP_028168065.1

25. Ornithine Decarboxylase, EC 4.1.1.17
   H+ + Ornithine → CO2 + Putrescine  (cytosol)
   Genes: WP_028162988.1 or WP_028163242.1

26. Spermidine synthase, EC 2.5.1.16
   S-Adenosylmethioninamine + Putrescine → 5-Methylthioadenosine + H+ + Spermidine  (cytosol)

27. 5  methylthioadenosine phosphorylase, EC 2.4.2.28
   5-Methylthioadenosine + Phosphate → Adenine + 5-Methylthio-5-deoxy-D-ribose 1-phosphate  (cytosol)
   Genes: WP_028164912.1

28. 5-methylthioribose-1-phosphate isomerase, EC 5.3.1.23
   5-Methylthio-5-deoxy-D-ribose 1-phosphate ⇌ 5-Methylthio-5-deoxy-D-ribulose 1-phosphate  (cytosol)
   Genes: WP_028164913.1

29. 5-Methylthio-5-deoxy-D-ribulose 1-phosphate dehydratase, EC 4.2.1.109
   5-Methylthio-5-deoxy-D-ribulose 1-phosphate → H2O + 2,3-diketo-5-methylthio-1-phosphopentane  (cytosol)

30. 2 3 diketo 5 methylthio 1 phosphopentane degradation reaction
   3 H2O + 2,3-diketo-5-methylthio-1-phosphopentane → Formate + 6 H+ + Phosphate + 2-keto-4-methylthiobutyrate  (cytosol)

31. Adenosylmethionine decarboxylase, EC 4.1.1.50
   S-Adenosyl-L-methionine + H+ → S-Adenosylmethioninamine + CO2  (cytosol)

32. Agmatinase, EC 3.5.3.11
   Agmatine + H2O → Putrescine + Urea  (cytosol)
   Genes: WP_028168029.1

33. Aminopeptidase (pro-gly)
   H2O + L-Prolinylglycine → Glycine + L-Proline  (cytosol)
   Genes: WP_028165097.1 or WP_028165901.1

34. Carbamoyl-phosphate synthase (glutamine-hydrolysing), EC 6.3.5.5
   2 ATP + L-Glutamine + H2O + Bicarbonate → 2 ADP + Carbamoyl phosphate + L-Glutamate + 2 H+ + Phosphate  (cytosol)
   Genes: WP_028165382.1 or WP_028165392.1 or (WP_028165382.1 and WP_028165392.1)